Heme degradation in Homo sapiens
Subsystem of ecModel (SysBioChalmers/EnzymeConstrained_humanModels), a genome-scale metabolic model of Homo sapiens. It holds 3 reactions and 2 genes.

1. Heme Oxygenase 1 (arm) (arm_HOXG)
   5 H+ + heme + 3 NADPH + 3 O2 => pmet_HOXG  (cytosol)
   Genes: HMOX1 or HMOX2

2. Heme Oxygenase 1 (No1) (HOXGNo1)
   pmet_HOXG [cytosol] + 0.0047646 prot_P09601 [extracellular] => biliverdin [cytosol] + CO [cytosol] + Fe2+ [cytosol] + 3 H2O [cytosol] + 3 NADP+ [cytosol]
   Genes: HMOX1

3. Heme Oxygenase 1 (No2) (HOXGNo2)
   pmet_HOXG [cytosol] + 0.0047646 prot_P30519 [extracellular] => biliverdin [cytosol] + CO [cytosol] + Fe2+ [cytosol] + 3 H2O [cytosol] + 3 NADP+ [cytosol]
   Genes: HMOX2

Genes: HMOX1, HMOX2